One subsystem of AGORA2 Staphylococcus caprae C87, a genome-scale metabolic model of Staphylococcus caprae C87, version 2.01: 7 reactions and 5 genes.

- 5-Aminosalicylic Acid (Mesalamine) [extracellular space] + Acetyl-CoA [cytosol] -> N-Acetyl-5-Aminosalicylic Acid [extracellular space] + CoA [cytosol]. 5-aminosalicylic acid acetylation, encoded by 435838.3.2320_49.peg.
- O2 [extracellular space] + R788 (Fostamatinib) [extracellular space] -> CO2 [extracellular space] + H+ [cytosol] + phosphate [cytosol] + R406 [extracellular space]. Glycerone Phosphate Phosphohydrolase (Fostamatinib), encoded by 435838.3.2206.peg.
- Chloramphenicol + H+ + NADPH <-> H2O + NADP+ + Nitrosochloramphenicol in the cytosol. Chloramphenicol Microbiota nitroreduction, encoded by 435838.3.1949.peg or 435838.3.2056.peg.
- Clonazepam + 3 H+ + 3 NADPH <-> 7-Aminoclonazepam + 2 H2O + 3 NADP+ in the cytosol. Clonazepam Microbiota nitroreduction, encoded by 435838.3.1949.peg or 435838.3.2056.peg.
- Gemcitabine + H2O + H+ -> 2,2-Difluorodeoxyuridine + Ammonium in the cytosol. Cytidine Deaminase (Gemcitabine), encoded by 435838.3.1042.peg.
- Acetyl-CoA [cytosol] + Isoniazid [extracellular space] <-> N-Acetylisoniazid [extracellular space] + CoA [cytosol]. 5-aminosalicylic acid acetylation, encoded by 435838.3.2320_49.peg.
- 3 H+ + 3 NADPH + Nitrazepam, Benzalin, Neozepam <-> 7-Amino Nitrozepam + 2 H2O + 3 NADP+ in the cytosol. Nitrazepam Microbiota nitroreduction, encoded by 435838.3.1949.peg or 435838.3.2056.peg.

Genes: 435838.3.2320_49.peg, 435838.3.2206.peg, 435838.3.1949.peg, 435838.3.2056.peg, 435838.3.1042.peg

Subsystem: Drug metabolism